Pathway: Nucleotide metabolism - Paenibacillus sp. FSL P4-0081
KEGG pathway paen01232
Organism: Paenibacillus sp. FSL P4-0081 (Prokaryotes > Bacteria > Bacilli > Paenibacillus)
Derived from the reference map by orthology, which does not show that the pathway is active here.
Class: Pathway map

[Deoxyribonucleotide biosynthesis, ADP/GDP/CDP/UDP => dATP/dGTP/dCTP/dUTP (module M00053, complete in this genome)]
1. ADP => dADP. dADP + Thioredoxin disulfide + H2O <=> Thioredoxin + ADP (R02017, EC 1.17.4.1). Catalysed by ribonucleoside-diphosphate reductase alpha chain: P40081_13230, P40081_29470; ribonucleoside-diphosphate reductase beta chain: P40081_29475.
2. dADP <=> dATP. ATP + dADP <=> ADP + dATP (R01137, EC 2.7.4.6). Catalysed by nucleoside-diphosphate kinase: P40081_23695.
3. New starting compound: GDP => dGDP. dGDP + Thioredoxin disulfide + H2O <=> GDP + Thioredoxin (R02019, EC 1.17.4.1). Catalysed by ribonucleoside-diphosphate reductase alpha chain: P40081_13230, P40081_29470; ribonucleoside-diphosphate reductase beta chain: P40081_29475.
4. dGDP <=> dGTP. ATP + dGDP <=> ADP + dGTP (R01857, EC 2.7.4.6). Catalysed by nucleoside-diphosphate kinase: P40081_23695.
5. New starting compound: CDP => dCDP. dCDP + Thioredoxin disulfide + H2O <=> Thioredoxin + CDP (R02024, EC 1.17.4.1). Catalysed by ribonucleoside-diphosphate reductase alpha chain: P40081_13230, P40081_29470; ribonucleoside-diphosphate reductase beta chain: P40081_29475.
6. dCDP <=> dCTP. ATP + dCDP <=> ADP + dCTP (R02326, EC 2.7.4.6). Catalysed by nucleoside-diphosphate kinase: P40081_23695.
7. New starting compound: UDP <=> dUDP. dUDP + Thioredoxin disulfide + H2O <=> Thioredoxin + UDP (R02018, EC 1.17.4.1). Catalysed by ribonucleoside-diphosphate reductase alpha chain: P40081_13230, P40081_29470; ribonucleoside-diphosphate reductase beta chain: P40081_29475.
8. dUDP <=> dUTP. ATP + dUDP <=> ADP + dUTP (R02331, EC 2.7.4.6). Catalysed by nucleoside-diphosphate kinase: P40081_23695.

[Pyrimidine deoxyribonucleotide biosynthesis, UDP => dTTP (module M00938, complete in this genome)]
1. UDP <=> dUDP. Reaction R02018 (P40081_13230, P40081_29470, P40081_29475), as in step 7 of module M00053.
2. dUDP <=> dUTP. Reaction R02331 (P40081_23695), as in step 8 of module M00053.
3. dUTP => dUMP. dUTP + H2O <=> dUMP + Diphosphate (R02100, EC 3.6.1.23). Catalysed by dUTP diphosphatase: P40081_21615.
4. dUMP => dTMP. dUMP + 5,10-Methylenetetrahydrofolate <=> Dihydrofolate + dTMP (R02101, EC 2.1.1.45). Catalysed by thymidylate synthase: P40081_20530.
5. dTMP => dTDP. ATP + dTMP <=> ADP + dTDP (R02094, EC 2.7.4.9). Catalysed by dTMP kinase: P40081_00100.
6. dTDP <=> dTTP. ATP + dTDP <=> ADP + dTTP (R02093, EC 2.7.4.6). Catalysed by nucleoside-diphosphate kinase: P40081_23695.

[Guanine ribonucleotide biosynthesis, IMP => GDP,GTP (module M00050, complete in this genome)]
1. IMP => Xanthosine 5'-phosphate. IMP + NAD+ + H2O <=> Xanthosine 5'-phosphate + NADH + H+ (R01130, EC 1.1.1.205). Catalysed by IMP dehydrogenase: P40081_00415, P40081_30355.
2. Xanthosine 5'-phosphate => GMP. ATP + Xanthosine 5'-phosphate + Ammonia <=> AMP + Diphosphate + GMP (R01230, EC 6.3.5.2). Catalysed by GMP synthase (glutamine-hydrolysing): P40081_03645. Alternatively: ATP + Xanthosine 5'-phosphate + L-Glutamine + H2O <=> AMP + Diphosphate + GMP + L-Glutamate (R01231, EC 6.3.5.2). Catalysed by GMP synthase (glutamine-hydrolysing): P40081_03645.
3. GMP <=> GDP. ATP + GMP <=> ADP + GDP (R00332, EC 2.7.4.8). Catalysed by guanylate kinase: P40081_15910.
4. GDP <=> GTP. ATP + GDP <=> ADP + GTP (R00330, EC 2.7.4.6). Catalysed by nucleoside-diphosphate kinase: P40081_23695.

[Pyrimidine ribonucleotide biosynthesis, UMP => UDP/UTP,CDP/CTP (module M00052, complete in this genome)]
1. UMP <=> UDP. ATP + UMP <=> ADP + UDP (R00158, EC 2.7.4.22). Catalysed by uridylate kinase: pyrH (P40081_21720).
2. UDP <=> UTP. ATP + UDP <=> ADP + UTP (R00156, EC 2.7.4.6). Catalysed by nucleoside-diphosphate kinase: P40081_23695.
3. UTP => CTP. ATP + UTP + Ammonia <=> ADP + Orthophosphate + CTP (R00571, EC 6.3.4.2). Catalysed by CTP synthase: P40081_00585. Alternatively: ATP + UTP + L-Glutamine + H2O <=> ADP + Orthophosphate + CTP + L-Glutamate (R00573, EC 6.3.4.2). Catalysed by CTP synthase: P40081_00585.
4. CTP <=> CDP. ATP + CDP <=> ADP + CTP (R00570, EC 2.7.4.6). Catalysed by nucleoside-diphosphate kinase: P40081_23695.

[Adenine ribonucleotide biosynthesis, IMP => ADP,ATP (module M00049, complete in this genome)]
1. IMP => N6-(1,2-Dicarboxyethyl)-AMP. GTP + IMP + L-Aspartate <=> GDP + Orthophosphate + N6-(1,2-Dicarboxyethyl)-AMP (R01135, EC 6.3.4.4). Catalysed by adenylosuccinate synthase: P40081_13330, P40081_37355.
2. N6-(1,2-Dicarboxyethyl)-AMP => AMP. N6-(1,2-Dicarboxyethyl)-AMP <=> Fumarate + AMP (R01083, EC 4.3.2.2). Catalysed by adenylosuccinate lyase: P40081_03755.
3. AMP <=> ADP. ATP + AMP <=> 2 ADP (R00127, EC 2.7.4.3). Catalysed by adenylate kinase: P40081_34065.
4. ADP <=> ATP. ATP + NDP <=> ADP + Nucleoside triphosphate (R00331, EC 2.7.4.6). Catalysed by nucleoside-diphosphate kinase: P40081_23695.

[Adenine ribonucleotide degradation, AMP => Urate (module M00958, partly present)]
1. AMP => IMP. Reaction R00181. No gene is listed for this step.
2. IMP => Inosine. IMP + H2O <=> Inosine + Orthophosphate (R01126, EC 3.1.3.5). Catalysed by 5'-nucleotidase: P40081_10940; 2',3'-cyclic-nucleotide 2'-phosphodiesterase / 3'-nucleotidase / 5'-nucleotidase: P40081_10335, P40081_24445.
3. From the substrate of step 1: AMP => Adenosine. AMP + H2O <=> Adenosine + Orthophosphate (R00183, EC 3.1.3.5). Catalysed by 5'-nucleotidase: P40081_10940; 2',3'-cyclic-nucleotide 2'-phosphodiesterase / 3'-nucleotidase / 5'-nucleotidase: P40081_10335, P40081_24445.
4. Adenosine => Inosine. Adenosine + H2O <=> Inosine + Ammonia (R01560, EC 3.5.4.4). Catalysed by purine-nucleoside/S-methyl-5'-thioadenosine phosphorylase / adenosine deaminase: P40081_28825.
5. Inosine <=> Hypoxanthine. Inosine + Orthophosphate <=> Hypoxanthine + alpha-D-Ribose 1-phosphate (R01863, EC 2.4.2.1). Catalysed by purine-nucleoside phosphorylase: P40081_24300, P40081_24305; purine-nucleoside/S-methyl-5'-thioadenosine phosphorylase / adenosine deaminase: P40081_28825; purine/pyrimidine-nucleoside phosphorylase: P40081_07280.
6. Hypoxanthine => Xanthine. Reaction R01768 or R01769. No gene is listed for this step.
7. Xanthine => Urate. Reaction R02103 or R02107. No gene is listed for this step.

[Guanine ribonucleotide degradation, GMP => Urate (module M00959, partly present)]
1. GMP => Guanosine. GMP + H2O <=> Guanosine + Orthophosphate (R01227, EC 3.1.3.5). Catalysed by 5'-nucleotidase: P40081_10940; 2',3'-cyclic-nucleotide 2'-phosphodiesterase / 3'-nucleotidase / 5'-nucleotidase: P40081_10335, P40081_24445.
2. Guanosine <=> Guanine. Guanosine + Orthophosphate <=> Guanine + alpha-D-Ribose 1-phosphate (R02147, EC 2.4.2.1). Catalysed by purine-nucleoside phosphorylase: P40081_24300, P40081_24305; purine-nucleoside/S-methyl-5'-thioadenosine phosphorylase / adenosine deaminase: P40081_28825; purine/pyrimidine-nucleoside phosphorylase: P40081_07280.
3. Guanine => Xanthine. Reaction R01676. No gene is listed for this step.
4. Xanthine => Urate. Reaction R02103 or R02107. No gene is listed for this step.

[Further reactions]
Adenine <=> AMP. AMP + Diphosphate <=> Adenine + 5-Phospho-alpha-D-ribose 1-diphosphate (R00190, EC 2.4.2.7). Catalysed by adenine phosphoribosyltransferase: P40081_29840, P40081_30350.
Adenine => Hypoxanthine. Adenine + H2O <=> Hypoxanthine + Ammonia (R01244, EC 3.5.4.2). Catalysed by adenine deaminase: P40081_05055, P40081_08065, P40081_32635.
Hypoxanthine => IMP. IMP + Diphosphate <=> Hypoxanthine + 5-Phospho-alpha-D-ribose 1-diphosphate (R01132, EC 2.4.2.8). Catalysed by hypoxanthine phosphoribosyltransferase: P40081_00305, P40081_30360.
dGTP => Deoxyguanosine. dGTP + H2O <=> Deoxyguanosine + Triphosphate (R01856, EC 3.1.5.1). Catalysed by dGTPase: P40081_05990.
Deoxyguanosine => dGMP. ATP + Deoxyguanosine <=> ADP + dGMP (R01967, EC 2.7.1.113). Catalysed by deoxyguanosine kinase: P40081_12205.
dGMP => Deoxyguanosine. dGMP + H2O <=> Deoxyguanosine + Orthophosphate (R01968, EC 3.1.3.5, 3.1.3.89). Catalysed by 5'-nucleotidase: P40081_10940; 2',3'-cyclic-nucleotide 2'-phosphodiesterase / 3'-nucleotidase / 5'-nucleotidase: P40081_10335, P40081_24445; 5'-deoxynucleotidase: P40081_11475.
Deoxyguanosine <=> Guanine. Deoxyguanosine + Orthophosphate <=> Guanine + 2-Deoxy-D-ribose 1-phosphate (R01969, EC 2.4.2.1). Catalysed by purine-nucleoside phosphorylase: P40081_24300, P40081_24305.
Guanine => GMP. GMP + Diphosphate <=> Guanine + 5-Phospho-alpha-D-ribose 1-diphosphate (R01229, EC 2.4.2.22, 2.4.2.8). Catalysed by hypoxanthine phosphoribosyltransferase: P40081_00305, P40081_30360; xanthine phosphoribosyltransferase: P40081_03005, P40081_12925, P40081_36235.
dGMP <=> dGDP. ATP + dGMP <=> ADP + dGDP (R02090, EC 2.7.4.8). Catalysed by guanylate kinase: P40081_15910.
Uracil => UMP. UMP + Diphosphate <=> Uracil + 5-Phospho-alpha-D-ribose 1-diphosphate (R00966, EC 2.4.2.9). Catalysed by uracil phosphoribosyltransferase: P40081_35130; pyrimidine operon attenuation protein / uracil phosphoribosyltransferase: P40081_28740.
UMP => Uridine. UMP + H2O <=> Uridine + Orthophosphate (R00963, EC 3.1.3.5, 3.1.3.-). Catalysed by 5'-nucleotidase: P40081_10940; 2',3'-cyclic-nucleotide 2'-phosphodiesterase / 3'-nucleotidase / 5'-nucleotidase: P40081_10335, P40081_24445; pyrimidine 5'-nucleotidase: P40081_07590.
Uridine => UMP. ATP + Uridine <=> ADP + UMP (R00964, EC 2.7.1.48). Catalysed by uridine kinase: P40081_01415, P40081_10640.
Uridine => UMP. GTP + Uridine <=> GDP + UMP (R00968, EC 2.7.1.48). Catalysed by uridine kinase: P40081_01415, P40081_10640.
Uridine <=> Uracil. Uridine + Orthophosphate <=> Uracil + alpha-D-Ribose 1-phosphate (R01876, EC 2.4.2.2). Catalysed by pyrimidine-nucleoside phosphorylase: deoA (P40081_24295); purine/pyrimidine-nucleoside phosphorylase: P40081_07280.
CMP => Cytidine. CMP + H2O <=> Cytidine + Orthophosphate (R00511, EC 3.1.3.5, 3.1.3.-). Catalysed by 5'-nucleotidase: P40081_10940; 2',3'-cyclic-nucleotide 2'-phosphodiesterase / 3'-nucleotidase / 5'-nucleotidase: P40081_10335, P40081_24445; pyrimidine 5'-nucleotidase: P40081_07590.
Cytidine => CMP. ATP + Cytidine <=> ADP + CMP (R00513, EC 2.7.1.48). Catalysed by uridine kinase: P40081_01415, P40081_10640.
CMP <=> CDP. ATP + CMP <=> ADP + CDP (R00512, EC 2.7.4.25). Catalysed by CMP/dCMP kinase: P40081_23800.
Cytidine => CMP. GTP + Cytidine <=> GDP + CMP (R00517, EC 2.7.1.48). Catalysed by uridine kinase: P40081_01415, P40081_10640.
Cytidine => Uridine. Cytidine + H2O <=> Uridine + Ammonia (R01878, EC 3.5.4.5). Catalysed by cytidine deaminase: P40081_21065, P40081_29145.
Cytidine <=> Cytosine. Cytidine + Orthophosphate <=> Cytosine + alpha-D-Ribose 1-phosphate (R02296, EC 2.4.2.2). Catalysed by pyrimidine-nucleoside phosphorylase: deoA; purine/pyrimidine-nucleoside phosphorylase: P40081_07280.
dCMP => dUMP. dCMP + H2O <=> dUMP + Ammonia (R01663, EC 3.5.4.12). Catalysed by dCMP deaminase: P40081_29490.
dUMP => dUDP. ATP + dUMP <=> ADP + dUDP (R02098, EC 2.7.4.9). Catalysed by dTMP kinase: P40081_00100.
dUMP => Deoxyuridine. dUMP + H2O <=> Deoxyuridine + Orthophosphate (R02102, EC 3.1.3.5, 3.1.3.89, 3.1.3.-). Catalysed by 5'-nucleotidase: P40081_10940; 2',3'-cyclic-nucleotide 2'-phosphodiesterase / 3'-nucleotidase / 5'-nucleotidase: P40081_10335, P40081_24445; 5'-deoxynucleotidase: P40081_11475; pyrimidine 5'-nucleotidase: P40081_07590.
Deoxyuridine => dUMP. ATP + Deoxyuridine <=> ADP + dUMP (R02099, EC 2.7.1.21). Catalysed by thymidine kinase: P40081_24415.
dCMP => Deoxycytidine. dCMP + H2O <=> Deoxycytidine + Orthophosphate (R01664, EC 3.1.3.5, 3.1.3.89, 3.1.3.-). Catalysed by 5'-nucleotidase: P40081_10940; 2',3'-cyclic-nucleotide 2'-phosphodiesterase / 3'-nucleotidase / 5'-nucleotidase: P40081_10335, P40081_24445; 5'-deoxynucleotidase: P40081_11475; pyrimidine 5'-nucleotidase: P40081_07590.
Deoxycytidine => dCMP. ATP + Deoxycytidine <=> ADP + dCMP (R01666, EC 2.7.1.74). Catalysed by deoxyadenosine/deoxycytidine kinase: P40081_12210.
dCMP <=> dCDP. ATP + dCMP <=> ADP + dCDP (R01665, EC 2.7.4.25). Catalysed by CMP/dCMP kinase: P40081_23800.
Deoxycytidine => Deoxyuridine. Deoxycytidine + H2O <=> Deoxyuridine + Ammonia (R02485, EC 3.5.4.5). Catalysed by cytidine deaminase: P40081_21065, P40081_29145.
dTMP => Thymidine. dTMP + H2O <=> Thymidine + Orthophosphate (R01569, EC 3.1.3.5, 3.1.3.89, 3.1.3.-). Catalysed by 5'-nucleotidase: P40081_10940; 2',3'-cyclic-nucleotide 2'-phosphodiesterase / 3'-nucleotidase / 5'-nucleotidase: P40081_10335, P40081_24445; 5'-deoxynucleotidase: P40081_11475; pyrimidine 5'-nucleotidase: P40081_07590.
Thymidine => dTMP. ATP + Thymidine <=> ADP + dTMP (R01567, EC 2.7.1.21). Catalysed by thymidine kinase: P40081_24415.
Thymidine <=> Thymine. Thymidine + Orthophosphate <=> Thymine + 2-Deoxy-D-ribose 1-phosphate (R01570, EC 2.4.2.2). Catalysed by pyrimidine-nucleoside phosphorylase: deoA; purine/pyrimidine-nucleoside phosphorylase: P40081_07280.
dTTP => dTMP. dTTP + H2O <=> dTMP + Diphosphate (R11323, EC 3.6.1.-). Catalysed by nucleoside triphosphate pyrophosphatase: P40081_30215.
Adenosine <=> Adenine. Adenosine + Orthophosphate <=> Adenine + alpha-D-Ribose 1-phosphate (R01561, EC 2.4.2.1). Catalysed by purine-nucleoside phosphorylase: P40081_24300, P40081_24305; purine-nucleoside/S-methyl-5'-thioadenosine phosphorylase / adenosine deaminase: P40081_28825; purine/pyrimidine-nucleoside phosphorylase: P40081_07280.
Xanthine => Xanthosine 5'-phosphate. Xanthosine 5'-phosphate + Diphosphate <=> Xanthine + 5-Phospho-alpha-D-ribose 1-diphosphate (R02142, EC 2.4.2.22, 2.4.2.8). Catalysed by hypoxanthine phosphoribosyltransferase: P40081_00305, P40081_30360; xanthine phosphoribosyltransferase: P40081_03005, P40081_12925, P40081_36235.
Xanthosine 5'-phosphate => Xanthosine. Xanthosine 5'-phosphate + H2O <=> Xanthosine + Orthophosphate (R02719, EC 3.1.3.5). Catalysed by 5'-nucleotidase: P40081_10940; 2',3'-cyclic-nucleotide 2'-phosphodiesterase / 3'-nucleotidase / 5'-nucleotidase: P40081_10335, P40081_24445.
Xanthosine <=> Xanthine. Xanthosine + Orthophosphate <=> Xanthine + alpha-D-Ribose 1-phosphate (R02297, EC 2.4.2.1). Catalysed by purine-nucleoside phosphorylase: P40081_24300, P40081_24305; purine/pyrimidine-nucleoside phosphorylase: P40081_07280.
ATP => dATP. ATP + Formate <=> dATP + CO2 + H2O (R11634, EC 1.1.98.6). Catalysed by ribonucleoside-triphosphate reductase (formate): P40081_02755.
GTP => dGTP. GTP + Formate <=> dGTP + CO2 + H2O (R11633, EC 1.1.98.6). Catalysed by ribonucleoside-triphosphate reductase (formate): P40081_02755.
UTP => UMP. UTP + H2O <=> UMP + Diphosphate (R00662, EC 3.6.1.-). Catalysed by nucleoside triphosphate pyrophosphatase: P40081_30215.
UTP => dUTP. UTP + Formate <=> dUTP + CO2 + H2O (R11635, EC 1.1.98.6). Catalysed by ribonucleoside-triphosphate reductase (formate): P40081_02755.
CTP => CMP. CTP + H2O <=> CMP + Diphosphate (R00515, EC 3.6.1.-). Catalysed by nucleoside triphosphate pyrophosphatase: P40081_30215.
CTP => dCTP. CTP + Formate <=> dCTP + CO2 + H2O (R11636, EC 1.1.98.6). Catalysed by ribonucleoside-triphosphate reductase (formate): P40081_02755.
XTP => Xanthosine 5'-phosphate. XTP + H2O <=> Xanthosine 5'-phosphate + Diphosphate (R02720, EC 3.6.1.66). Catalysed by XTP/dITP diphosphohydrolase: P40081_30850.
dIDP <=> dITP. ATP + dIDP <=> ADP + dITP (R03530, EC 2.7.4.6). Catalysed by nucleoside-diphosphate kinase: P40081_23695.
dITP => 2'-Deoxyinosine 5'-phosphate. dITP + H2O <=> 2'-Deoxyinosine 5'-phosphate + Diphosphate (R03531, EC 3.6.1.66). Catalysed by XTP/dITP diphosphohydrolase: P40081_30850.
2'-Deoxyinosine 5'-phosphate => Deoxyinosine. 2'-Deoxyinosine 5'-phosphate + H2O <=> Deoxyinosine + Orthophosphate (R12958, EC 3.1.3.5, 3.1.3.89). Catalysed by 5'-nucleotidase: P40081_10940; 2',3'-cyclic-nucleotide 2'-phosphodiesterase / 3'-nucleotidase / 5'-nucleotidase: P40081_10335, P40081_24445; 5'-deoxynucleotidase: P40081_11475.
Deoxyinosine <=> Hypoxanthine. Deoxyinosine + Orthophosphate <=> Hypoxanthine + 2-Deoxy-D-ribose 1-phosphate (R02748, EC 2.4.2.1). Catalysed by purine-nucleoside phosphorylase: P40081_24300, P40081_24305.
IDP <=> ITP. ATP + IDP <=> ADP + ITP (R00722, EC 2.7.4.6). Catalysed by nucleoside-diphosphate kinase: P40081_23695.
dAMP <=> dADP. ATP + dAMP <=> ADP + dADP (R01547, EC 2.7.4.3). Catalysed by adenylate kinase: P40081_34065.
dAMP => Deoxyadenosine. dAMP + H2O <=> Deoxyadenosine + Orthophosphate (R02088, EC 3.1.3.5, 3.1.3.89). Catalysed by 5'-nucleotidase: P40081_10940; 2',3'-cyclic-nucleotide 2'-phosphodiesterase / 3'-nucleotidase / 5'-nucleotidase: P40081_10335, P40081_24445; 5'-deoxynucleotidase: P40081_11475.
Deoxyadenosine => dAMP. ATP + Deoxyadenosine <=> ADP + dAMP (R02089, EC 2.7.1.76). Catalysed by deoxyadenosine/deoxycytidine kinase: P40081_12210.
Deoxyadenosine <=> Adenine. Deoxyadenosine + Orthophosphate <=> Adenine + 2-Deoxy-D-ribose 1-phosphate (R02557, EC 2.4.2.1). Catalysed by purine-nucleoside phosphorylase: P40081_24300, P40081_24305.

[Modules complete in this genome]
Adenine ribonucleotide biosynthesis, IMP => ADP,ATP (M00049)
Guanine ribonucleotide biosynthesis, IMP => GDP,GTP (M00050)
Pyrimidine ribonucleotide biosynthesis, UMP => UDP/UTP,CDP/CTP (M00052)
Deoxyribonucleotide biosynthesis, ADP/GDP/CDP/UDP => dATP/dGTP/dCTP/dUTP (M00053)
Pyrimidine deoxyribonucleotide biosynthesis, UDP => dTTP (M00938)
